Starch and sucrose metabolism in Pseudomonas aeruginosa PA14
Subsystem of AGORA2 Pseudomonas aeruginosa PA14, a genome-scale metabolic model of Pseudomonas aeruginosa PA14, version 2.01. It holds 13 reactions and 13 genes.
Reactions are grouped by the subsystem they have in other AGORA2 strains.

reaction | equation | compartment | EC | gene rule | PMID
BGLA: 1,4-beta-D-Glucan glucohydrolase | cellobiose + Water → 2 D-glucose | cytoplasm | 3.2.1.21 | WP_003087736.1 | -
MADGBG: beta-glucosidase (methyl-alpha-D-glucoside) | Water + alpha-Methyl-D-glucoside ⇌ D-glucose + methanol | cytoplasm | 3.2.1.21 | WP_003087736.1 | -
MBDGBG: beta-glucosidase | Water + beta-Methylglucoside ⇌ D-glucose + methanol | cytoplasm | 3.2.1.21 | WP_003087736.1 | -
S1FBFRCTSLT: Sucrose:sucrose 1F-beta-D-fructosyltransferase | 2 Sucrose ⇌ 1F-beta-D-Fructosylsucrose + D-glucose | cytoplasm | - | CIA_RS08950 or WP_003102657.1 or CIA_RS35050 or WP_003099996.1 | -
GLCS1: glycogen synthase (ADPGlc) | ADP alpha-D-glucoside(2-) → ADP + Glycogen + proton | cytoplasm | 2.4.1.21 | CIA_RS17125 | -
GLCP: glycogen phosphorylase | Glycogen + hydrogenphosphate → D-Glucose 1-phosphate | cytoplasm | - | WP_003088906.1 or CIA_RS17015 | -
G1PPTi: D Glucose 1 phosphate D glucose 1 phosphate 6 phosphotransferase irreversible | 2 D-Glucose 1-phosphate + proton → Alpha-D-Glucose 1,6-bisphosphate + D-glucose | cytoplasm | - | WP_003139444.1 | -
MTI: maltose trehalose isomerase | Trehalose ⇌ Maltose | cytoplasm | 5.4.99.16 | CIA_RS17060 | -
AMALT1: Amylomaltase (maltotriose) | Maltose + maltotriose → D-glucose + Maltotetraose | cytoplasm | 2.4.1.25 | CIA_RS17115 | -
AMALT2: Amylomaltase (maltotetraose) | Maltose + Maltotetraose → D-glucose + maltopentaose | cytoplasm | 2.4.1.25 | CIA_RS17115 | -
AMALT3: Amylomaltase (maltopentaose) | Maltose + maltopentaose → D-glucose + Maltohexaose | cytoplasm | 2.4.1.25 | CIA_RS17115 | -
AMALT4: Amylomaltase (maltohexaose) | Maltose + Maltohexaose → D-glucose + maltoheptaose | cytoplasm | 2.4.1.25 | CIA_RS17115 | -
TREH: Alpha, Alpha-Trehalase | Water + Trehalose → 2 D-glucose | cytoplasm | 3.2.1.28 | CIA_RS18375 or WP_003139240.1 | -